One subsystem of Path2Models BMID000000141872, a genome-scale metabolic model of Burkholderia sp. YI23: 2 reactions and 4 genes.
The model assigns no subsystems; reactions are grouped by the KEGG pathway of their KEGG reaction, so a group may be only a fragment of its pathway. Arrows are two-way because the pipeline did not curate directions.

- H(+) + NADH(2-) + retinal ⇌ all-trans-retinol + NAD(+) in the intracellular. retinol:NAD+ oxidoreductase (EC 1.1.1.1, 1.1.1.105), encoded by BYI23_A004960 or BYI23_B006770 or BYI23_C000340 or BYI23_C000650.
- H(+) + retinal + NADPH ⇌ all-trans-retinol + NADP(+) in the intracellular. retinol: NADP+ oxidoreductase (EC 1.1.1.-, 1.1.1.105, 1.1.1.300), encoded by BYI23_A004960 or BYI23_B006770 or BYI23_C000340 or BYI23_C000650.

Subsystem: Retinol metabolism